Styrene degradation - Natrarchaeobaculum sulfurireducens AArc1
KEGG pathway nan00643
Organism: Natrarchaeobaculum sulfurireducens AArc1 (Prokaryotes > Archaea > Methanobacteriota > Natrarchaeobaculum)
Projected from a reference pathway through KEGG orthologs, so not all of it need apply to this organism.
Class: Metabolism > Xenobiotics biodegradation and metabolism

[Reactions]
* Acrylic acid => Propenoyl-CoA. Acetyl-CoA + Acrylic acid <=> Acetate + Propenoyl-CoA (R05509, EC 2.8.3.12). Catalysed by glutaconate CoA-transferase, subunit A: AArc1_3043; glutaconate CoA-transferase, subunit B: AArc1_3042.
* Lactoyl-CoA => (S)-Lactate. Lactoyl-CoA + Acetate <=> (S)-Lactate + Acetyl-CoA (R05508, EC 2.8.3.1). Catalysed by propionate CoA-transferase: AArc1_0666.
* Acrylamide => Acrylic acid. Acrylic acid + Ammonia <=> Acrylamide + H2O (R05551, EC 3.5.1.4). Catalysed by amidase: AArc1_0617, AArc1_1832, AArc1_2872.
* 2-Phenylacetamide => Phenylacetic acid. 2-Phenylacetamide + H2O <=> Phenylacetic acid + Ammonia (R02540, EC 3.5.1.4). Catalysed by amidase: AArc1_0617, AArc1_1832, AArc1_2872.
